Valine, leucine and isoleucine degradation in Mycobacterium marinum E11
Subsystem of KBase model GCF_000723425.2, a genome-scale metabolic model of Mycobacterium marinum E11. It holds 24 reactions and 64 genes.
The model file names no subsystems; reactions are grouped by the subsystem or pathway that their identifiers have in BiGG, VMH, KEGG or MetaCyc, so a group may be only a fragment of its pathway.

reaction | equation | compartment | EC | gene rule | PMID
(2S,3S)-3-hydroxy-2-methylbutanoyl-CoA:NAD+ oxidoreductase | NAD + 2-methyl-3-hydroxy-butyryl-CoA <=> NADH + H+ + 2-Methylacetoacetyl-CoA | cytosol | 1.1.1.178, 1.1.1.35 | MMARE11_RS22310 and MMARE11_RS03705 and MMARE11_RS06355 | -
acetyl-CoA:propanoyl-CoA 2-C-acetyltransferase | Acetyl-CoA + Propionyl-CoA <=> CoA + 2-Methylacetoacetyl-CoA | cytosol | 2.3.1.16, 2.3.1.9 | MMARE11_RS22315 or (MMARE11_RS02315 and MMARE11_RS20860 and MMARE11_RS09060 and MMARE11_RS06330 and fadA6 [MMARE11_RS24085] and MMARE11_RS19015 and MMARE11_RS22590 and MMARE11_RS21985 and MMARE11_RS22635 and MMARE11_RS19235 and MMARE11_RS22885 and MMARE11_RS20475) | -
2-methylpropanoyl-CoA:enzyme N6-(dihydrolipoyl)lysine S-(2-methylpropanoyl)transferase | Dihydrolipoamide + Isobutyryl-CoA <=> CoA + S-(2-Methylpropionyl)-dihydrolipoamide | cytosol | 2.3.1.168 | MMARE11_RS18445 and sucB [MMARE11_RS15575] | -
rxn07431 | Lipoamide + 2-Methyl-1-hydroxypropyl-TPP <=> TPP + S-(2-Methylpropionyl)-dihydrolipoamide | cytosol | 1.2.4.4 | pdhA [MMARE11_RS18455] and bkdB [MMARE11_RS18450] | -
rxn07434 | TPP + H+ + 3MOP => CO2 + 2-Methyl-1-hydroxybutyl-TPP | cytosol | 1.2.4.4 | pdhA [MMARE11_RS18455] and bkdB [MMARE11_RS18450] | -
rxn07435 | Lipoamide + 2-Methyl-1-hydroxybutyl-TPP <=> TPP + S-(2-Methylbutanoyl)-dihydrolipoamide-E | cytosol | 1.2.4.4 | pdhA [MMARE11_RS18455] and bkdB [MMARE11_RS18450] | -
rxn07433 | Lipoamide + 3-Methyl-1-hydroxybutyl-TPP <=> TPP + S-(3-Methylbutanoyl)-dihydrolipoamide-E | cytosol | 1.2.4.4 | pdhA [MMARE11_RS18455] and bkdB [MMARE11_RS18450] | -
rxn07430 | TPP + H+ + 3-Methyl-2-oxobutanoate => CO2 + 2-Methyl-1-hydroxypropyl-TPP | cytosol | 1.2.4.4 | pdhA [MMARE11_RS18455] and bkdB [MMARE11_RS18450] | -
rxn07432 | TPP + H+ + 4MOP <=> CO2 + 3-Methyl-1-hydroxybutyl-TPP | cytosol | 1.2.4.4 | pdhA [MMARE11_RS18455] and bkdB [MMARE11_RS18450] | -
3-methylbutanoyl-CoA:enzyme N6-(dihydrolipoyl)lysine S-(3-methylbutanoyl)transferase | Dihydrolipoamide + Isovaleryl-CoA <=> CoA + S-(3-Methylbutanoyl)-dihydrolipoamide-E | cytosol | 2.3.1.168 | MMARE11_RS18445 and sucB [MMARE11_RS15575] | -
(S)-2-methylbutanoyl-CoA:enzyme N6-(dihydrolipoyl)lysine S-(2-methylbutanoyl)transferase | Dihydrolipoamide + 2-Methylbutyryl-CoA <=> CoA + S-(2-Methylbutanoyl)-dihydrolipoamide-E | cytosol | 2.3.1.168 | MMARE11_RS18445 and sucB [MMARE11_RS15575] | -
(S)-3-Hydroxy-3-methylglutaryl-CoA hydro-lyase (trans-3-methylglutaconyl-CoA-forming) | HMG-CoA <=> H2O + 3-Methylglutaconyl-CoA | cytosol | 4.2.1.18 | MMARE11_RS21560 | -
3-Methylcrotonoyl-CoA:carbon-dioxide ligase (ADP-forming) | ATP + H2CO3 + Dimethylacryloyl-CoA <=> ADP + Phosphate + H+ + 3-Methylglutaconyl-CoA | cytosol | 6.4.1.4 | MMARE11_RS21550 or (MMARE11_RS18480 and MMARE11_RS06035 and MMARE11_RS21545) | -
L-Isoleucine:2-oxoglutarate aminotransferase | 2-Oxoglutarate + L-Isoleucine <=> L-Glutamate + 3MOP | cytosol | 2.6.1.42 | MMARE11_RS15550 | -
L-Valine:2-oxoglutarate aminotransferase | 2-Oxoglutarate + L-Valine <=> L-Glutamate + 3-Methyl-2-oxobutanoate | cytosol | 2.6.1.42, 2.6.1.6 | MMARE11_RS15550 | -
L-Leucine:2-oxoglutarate aminotransferase | 2-Oxoglutarate + L-Leucine <=> L-Glutamate + 4MOP | cytosol | 2.6.1.42, 2.6.1.6, 2.6.1.67 | MMARE11_RS15550 | -
(S)-3-Hydroxyisobutyryl-CoA hydro-lyase | H2O + Methacrylyl-CoA <=> (S)-3-Hydroxyisobutyryl-CoA | cytosol | 4.2.1.17 | (MMARE11_RS20875 and MMARE11_RS02100) or (MMARE11_RS09640 and MMARE11_RS18975 and MMARE11_RS20425 and MMARE11_RS04525 and MMARE11_RS18935 and MMARE11_RS20470 and MMARE11_RS04740 and MMARE11_RS13210 and MMARE11_RS13725 and MMARE11_RS03635 and MMARE11_RS25115 and MMARE11_RS16935 and MMARE11_RS22045 and MMARE11_RS18955 and MMARE11_RS05530 and MMARE11_RS21715 and MMARE11_RS04750 and MMARE11_RS18970 and MMARE11_RS08985 and MMARE11_RS07765 and MMARE11_RS23710 and MMARE11_RS23870 and MMARE11_RS10860 and MMARE11_RS22895 and MMARE11_RS02155 and MMARE11_RS02185 and MMARE11_RS02990) | -
(S)-3-Hydroxyisobutyryl-CoA hydrolase | H2O + (S)-3-Hydroxyisobutyryl-CoA => CoA + H+ + 3-Hydroxyisobutyrate | cytosol | 3.1.2.4 | MMARE11_RS20870 | -
(2S,3S)-3-Hydroxy-2-methylbutanoyl-CoA hydro-liase | 2-methyl-3-hydroxy-butyryl-CoA <=> H2O + Tiglyl-CoA | cytosol | 4.2.1.17 | (MMARE11_RS09640 and MMARE11_RS18975 and MMARE11_RS20425 and MMARE11_RS04525 and MMARE11_RS18935 and MMARE11_RS20470 and MMARE11_RS04740 and MMARE11_RS13210 and MMARE11_RS13725 and MMARE11_RS03635 and MMARE11_RS25115 and MMARE11_RS16935 and MMARE11_RS22045 and MMARE11_RS18955 and MMARE11_RS05530 and MMARE11_RS21715 and MMARE11_RS04750 and MMARE11_RS18970 and MMARE11_RS08985 and MMARE11_RS07765 and MMARE11_RS23710 and MMARE11_RS23870 and MMARE11_RS10860 and MMARE11_RS22895 and MMARE11_RS02155 and MMARE11_RS02185 and MMARE11_RS02990) or MMARE11_RS22310 | -
Branched-chain acyl-CoA dehydrogenase | FADH2 + Tiglyl-CoA => FAD + H+ + 2-Methylbutyryl-CoA | cytosol | 1.3.99.12 | MMARE11_RS06995 | -
Methylmalonyl-CoA epimerase | L-methylmalonyl-CoA <=> D-methylmalonyl-CoA | cytosol | 5.1.99.1 | mce [MMARE11_RS19240] | -
3-Methylbutanoyl-CoA:(acceptor) 2,3-oxidoreductase | FADH2 + Dimethylacryloyl-CoA => FAD + H+ + Isovaleryl-CoA | cytosol | 1.3.8.4, 1.3.99.10, 1.3.99.3 | MMARE11_RS18750 and MMARE11_RS18470 and MMARE11_RS06860 and MMARE11_RS21540 | -
L-Alanine:3-oxopropanoate aminotransferase | L-Alanine + 3-Oxo-2-methylpropanoate <=> Pyruvate + L-3-Amino-isobutyrate | cytosol | 2.6.1.18 | MMARE11_RS17170 | -
(R)-Methylmalonyl-CoA CoA-carbonylmutase | L-methylmalonyl-CoA <=> Succinyl-CoA | cytosol | 5.4.99.2 | MMARE11_RS22935 | -

Genes: pdhA, bkdB, MMARE11_RS20870, MMARE11_RS06995, MMARE11_RS22310, MMARE11_RS03705, MMARE11_RS06355, MMARE11_RS18445, sucB, MMARE11_RS21560, MMARE11_RS15550, MMARE11_RS20875, MMARE11_RS02100, MMARE11_RS09640, MMARE11_RS18975, MMARE11_RS20425, MMARE11_RS04525, MMARE11_RS18935, MMARE11_RS20470, MMARE11_RS04740, MMARE11_RS13210, MMARE11_RS13725, MMARE11_RS03635, MMARE11_RS25115, MMARE11_RS16935, MMARE11_RS22045, MMARE11_RS18955, MMARE11_RS05530, MMARE11_RS21715, MMARE11_RS04750, MMARE11_RS18970, MMARE11_RS08985, MMARE11_RS07765, MMARE11_RS23710, MMARE11_RS23870, MMARE11_RS10860, MMARE11_RS22895, MMARE11_RS02155, MMARE11_RS02185, MMARE11_RS02990, mce, MMARE11_RS18750, MMARE11_RS18470, MMARE11_RS06860, MMARE11_RS21540, MMARE11_RS17170, MMARE11_RS22935, MMARE11_RS21550, MMARE11_RS18480, MMARE11_RS06035, MMARE11_RS21545, MMARE11_RS22315, MMARE11_RS02315, MMARE11_RS20860, MMARE11_RS09060, MMARE11_RS06330, fadA6, MMARE11_RS19015, MMARE11_RS22590, MMARE11_RS21985, MMARE11_RS22635, MMARE11_RS19235, MMARE11_RS22885, MMARE11_RS20475